Benzoxazinoid biosynthesis in Caldicellulosiruptor saccharolyticus (strain ATCC 43494 / DSM 8903)
Subsystem of Path2Models BMID000000140266, a genome-scale metabolic model of Caldicellulosiruptor saccharolyticus (strain ATCC 43494 / DSM 8903). It holds 1 reaction and 4 genes.
The model assigns no subsystems; reactions are grouped by the KEGG pathway of their KEGG reaction, so a group may be only a fragment of its pathway. Arrows are two-way because the pipeline did not curate directions.

1. (1S,2R)-1-C-(indol-3-yl)glycerol 3-phosphate D-glyceraldehyde-3-phosphate-lyase, EC 4.1.2.8, 4.2.1.20
   indole + D-glyceraldehyde 3-phosphate ⇌ (1S,2R)-1-C-(indol-3-yl)glycerol 3-phosphate(2-)  (intracellular)
   Genes: Csac_2230 or MetaCyc_GJ17_31_MONOMER or MetaCyc_GJ17_2280_MONOMER or MetaCyc_GJ17_2279_MONOMER
   KEGG R02340